Pantothenate and CoA biosynthesis in an organism or community that the file does not name
Subsystem of S93_minglc_871_04-11-2021 (andreas-wagner-uzh/community-assembly-2022), a genome-scale metabolic model of an organism or community that the file does not name. It holds 7 reactions.
The model file names no subsystems; reactions are grouped by the subsystem or pathway that their identifiers have in BiGG, VMH, KEGG or MetaCyc, so a group may be only a fragment of its pathway.

1. 2,3-Dihydroxy-3-methylbutanoate:NADP+ oxidoreductase (isomerizing) (R03051)
   NADPH + H+ + ALCTT -> NADP + 2,3-Dihydroxy-isovalerate  (cytosol)

2. 2,3-Dihydroxy-3-methylbutanoate hydro-lyase (R01209)
   2,3-Dihydroxy-isovalerate -> H2O + 3mob  (cytosol)

3. (R)-3,3-Dimethylmalate:NAD+ oxidoreductase (decarboxylating) (R01211)
   NAD + (R)-3,3-Dimethylmalate <-> NADH + CO2 + H+ + 3mob  (cytosol)

4. Dephospho-CoA nucleotidohydrolase (R03036)
   H2O + dpcoa <-> AMP + pan4p  (cytosol)

5. rxn01789 (R02471)
   NAD + pant-R <-> NADH + H+ + (R)-4-Dehydropantoate  (cytosol)

6. (R)-4-dehydropantoate:NAD+ 4-oxidoreductase (R03198)
   H2O + NAD + (R)-4-Dehydropantoate <-> NADH + H+ + (R)-3,3-Dimethylmalate  (cytosol)

7. (R)-4'-Phosphopantothenate:L-cysteine ligase (R04230)
   ATP + L-Cysteine + 4-phosphopantothenate -> PPi + AMP + (R)-4'-Phosphopantothenoyl-L-cysteine  (cytosol)